Pentose phosphate pathway in Lactobacillus acidophilus NCFM
Subsystem of EMBL GEMs Lactobacillus acidophilus NCFM, a genome-scale metabolic model of Lactobacillus acidophilus NCFM. It holds 10 reactions and 10 genes.
The model file names no subsystems; reactions are grouped by the subsystem or pathway that their identifiers have in BiGG, VMH, KEGG or MetaCyc, so a group may be only a fragment of its pathway.

1. Sedoheptulose 1,7-bisphosphate D-glyceraldehyde-3-phosphate-lyase, EC 4.1.2.13
   Sedoheptulose 1,7-bisphosphate ⇌ Dihydroxyacetone phosphate + D-Erythrose 4-phosphate  (cytosol)
   Genes: YP_194445.1

2. Transaldolase, EC 2.2.1.2
   Glyceraldehyde 3-phosphate + Sedoheptulose 7-phosphate ⇌ D-Erythrose 4-phosphate + D-Fructose 6-phosphate  (cytosol)

3. Transketolase, EC 2.2.1.1
   D-Erythrose 4-phosphate + D-Xylulose 5-phosphate ⇌ D-Fructose 6-phosphate + Glyceraldehyde 3-phosphate  (cytosol)
   Genes: YP_194340.1 and YP_194341.1

4. Transketolase, EC 2.2.1.1
   Alpha-D-Ribose 5-phosphate + D-Xylulose 5-phosphate ⇌ Glyceraldehyde 3-phosphate + Sedoheptulose 7-phosphate  (cytosol)
   Genes: YP_194340.1 and YP_194341.1

5. Glucose 6-phosphate dehydrogenase, EC 1.1.1.49
   D-Glucose 6-phosphate + Nicotinamide adenine dinucleotide phosphate ⇌ 6-phospho-D-glucono-1,5-lactone + H+ + Nicotinamide adenine dinucleotide phosphate - reduced  (cytosol)
   Genes: YP_193335.1

6. 6-phosphogluconolactonase, EC 3.1.1.31
   6-phospho-D-glucono-1,5-lactone + H2O → 6-Phospho-D-gluconate + H+  (cytosol)
   Genes: YP_193561.1

7. Phosphogluconate dehydrogenase, EC 1.1.1.44
   6-Phospho-D-gluconate + Nicotinamide adenine dinucleotide phosphate → CO2 + Nicotinamide adenine dinucleotide phosphate - reduced + D-Ribulose 5-phosphate  (cytosol)
   Genes: YP_194797.1

8. Ribulose 5-phosphate 3-epimerase, EC 5.1.3.1
   D-Ribulose 5-phosphate ⇌ D-Xylulose 5-phosphate  (cytosol)
   Genes: YP_194175.1

9. Ribose-5-phosphate isomerase, EC 5.3.1.6
   Alpha-D-Ribose 5-phosphate ⇌ D-Ribulose 5-phosphate  (cytosol)
   Genes: YP_193499.1 or YP_194043.1

10. Glucose 6 phosphate isomerase, EC 5.3.1.9
   D-Glucose 6-phosphate ⇌ Beta D glucose 6 phosphate  (cytosol)
   Genes: YP_193651.1